# Exopolysaccharide biosynthesis - Enterobacter hormaechei subsp. hoffmannii ECR091
KEGG pathway eclc00543
Organism: Enterobacter hormaechei subsp. hoffmannii ECR091 (Prokaryotes > Bacteria > Enterobacteria > Enterobacter)
Genes are placed on KEGG's reference pathway by orthology. The organism may not use every step.
Class: Metabolism > Glycan biosynthesis and metabolism

Extracellular polysaccharides or exopolysaccharides (EPS) are diverse macromolecules synthesized by microorganisms and secreted into the surrounding environment. Major parts of biofilms for bacterial communities are formed by exopolysaccharides, such as colonic acid, alginate, Psl polysaccharide, poly-N-acetyl-glucosamine and vibrio polysaccharide. Other examples of EPSs include amylovoran and stewartan in plant-pathogenic bacteria, as well as industrially used xanthan.

[Genes]
ECR091_14055: UDP-glucose lipid carrier transferase [K03606; EC 2.7.8.31]
ECR091_14070: glycosyl transferase [K03208]
ECR091_14090: acyl transferase [K03818; EC 2.3.1.-]
ECR091_14095: colanic acid biosynthesis glycosyl transferase [K13683; EC 2.4.-.-]
ECR091_14105: glycosyl transferase [K13684; EC 2.4.-.-]
ECR091_14110: acyl transferase [K03819; EC 2.3.1.-]
ECR091_14115: glycosyl transferase [K25875]
ECR091_14040: colanic acid biosynthesis glycosyltransferase WcaL [K16703; EC 2.4.-.-]
ECR091_14045: colanic acid biosynthesis protein [K16710]
ECR091_00990: UDP-phosphate N-acetylglucosaminyl 1-phosphate transferase [K02851; EC 2.7.8.33, 2.7.8.35]
ECR091_01035: UDP-N-acetyl-D-mannosaminuronic acid transferase [K02852; EC 2.4.1.180]
ECR091_01025: 4-alpha-L-fucosyltransferase [K12582; EC 2.4.1.325]
ECR091_18185: N-glycosyltransferase [K11936; EC 2.4.1.-]
ECR091_18190: ABC transporter substrate-binding protein [K11937]
cysE (ECR091_00955): serine acetyltransferase [K00640; EC 2.3.1.30]
